Corynebacterium_ureicelerivorans (opencobra/cobratoolbox): Oxidative phosphorylation
Organism: Corynebacterium ureicelerivorans
3 reactions and 4 genes.

1. cytochrome-c oxidase (2 protons) (CYO1b)
   2 proton + 0.5 O2 + 2 Ferrocytochrome C → Water + 2 Ferricytochrome c  (cytosol)
   Genes: g.244935.CDS.1163 or g.244935.CDS.1870 or g.244935.CDS.1621

2. cytochrome-c oxidase (H+/e- = 2) (CYOO3), EC 1.9.3.1
   6 proton [cytosol] + 0.5 O2 [cytosol] + 2 Ferrocytochrome C [cytosol] → Water [cytosol] + 4 proton [extracellular space] + 2 Ferricytochrome c [cytosol]
   Genes: unknown gene and g.244935.CDS.1621 and g.244935.CDS.1163 and g.244935.CDS.1870

3. inorganic diphosphatase (PPA), EC 3.6.1.1
   Water + Diphosphate → proton + 2 hydrogenphosphate  (cytosol)
   Genes: g.244935.CDS.1119